One subsystem of Lactobacillus pentosus strain RI-031 (Tjmoutinho/Lactobacillus), a genome-scale metabolic model of Lactiplantibacillus pentosus: 8 reactions and 13 genes.
The model file names no subsystems; reactions are grouped by the subsystem or pathway that their identifiers have in BiGG, VMH, KEGG or MetaCyc, so a group may be only a fragment of its pathway.

- Pyruvate + D-methylmalonyl-CoA ⇌ Oxaloacetate + Propionyl-CoA in the cytosol. (S)-2-Methyl-3-oxopropanoyl-CoA:pyruvate carboxyltransferase (EC 2.1.3.1), encoded by 1589_._20_._peg_._1243 or 1589_._20_._peg_._3424.
- Pyruvate + Malonyl-CoA ⇌ Acetyl-CoA + Oxaloacetate in the cytosol. Malonyl-CoA:pyruvate carboxytransferase (EC 2.1.3.1), encoded by 1589_._20_._peg_._1243 or 1589_._20_._peg_._3424.
- CoA + 2-Oxobutyrate ⇌ Formate + Propionyl-CoA in the cytosol. propanoyl-CoA:formate C-propanoyltransferase (EC 2.3.1.-, 2.3.1.54), encoded by 1589_._20_._peg_._1860.
- Phosphate + Propionyl-CoA ⇌ CoA + Propionyl phosphate in the cytosol. propanoyl-CoA:phosphate propanoyltransferase (EC 2.3.1.-, 2.3.1.222, 2.3.1.8), encoded by 1589_._20_._peg_._199.
- ATP + Propionate ⇌ ADP + Propionyl phosphate in the cytosol. ATP:propanoate phosphotransferase (EC 2.7.2.1, 2.7.2.15), encoded by 1589_._20_._peg_._1393 or 1589_._20_._peg_._3274.
- NADP + CoA + 3-Oxopropanoate ⇌ NADPH + H+ + Malonyl-CoA in the cytosol. 3-oxopropanoate:NADP+ oxidoreductase (CoA-malonylating) (EC 1.2.1.-, 1.2.1.18, 1.2.1.75), encoded by 1589_._20_._peg_._2081.
- NADH + H+ + Propanal ⇌ NAD + Optal in the cytosol. Propane-1,3-diol:NAD+ 1-oxidoreductase (EC 1.1.1.1, 1.1.1.202), encoded by 1589_._20_._peg_._618.
- NAD + 2-Hydroxybutyrate ⇌ NADH + H+ + 2-Oxobutyrate in the cytosol. 2-Hydroxybutyrate:NAD+ oxidoreductase (EC 1.1.1.27), encoded by 1589_._20_._peg_._1787 or 1589_._20_._peg_._2307 or 1589_._20_._peg_._25 or 1589_._20_._peg_._3223 or 1589_._20_._peg_._816.

Genes: 1589_._20_._peg_._1243, 1589_._20_._peg_._3424, 1589_._20_._peg_._1860, 1589_._20_._peg_._2081, 1589_._20_._peg_._199, 1589_._20_._peg_._1393, 1589_._20_._peg_._3274, 1589_._20_._peg_._618, 1589_._20_._peg_._1787, 1589_._20_._peg_._2307, 1589_._20_._peg_._25, 1589_._20_._peg_._3223, 1589_._20_._peg_._816

Subsystem: Propanoate metabolism